Glutamate Metabolism in an organism or community that the file does not name
Subsystem of 143 (SBRG/bigg_models), a genome-scale metabolic model of an organism or community that the file does not name. It holds 6 reactions and 9 genes.

- L-Glutamine + H2O -> Ammonium + L-Glutamate in the periplasm. Glutaminase (EC 1.4.1.13, 1.4.7.1, 3.5.1.2), encoded by ECP_2951.
- Ammonium + ATP + L-Glutamate -> Phosphate + L-Glutamine + H+ + ADP in the cytosol. Glutamine synthetase (EC 6.3.1.2), encoded by ECP_4081.
- L-Glutamine + H2O -> L-Glutamate + Ammonium in the cytosol. Glutaminase (EC 1.4.1.13, 1.4.7.1, 3.5.1.2), encoded by ECP_1755 or ECP_0550 or ECP_1508.
- H+ + L-Glutamate -> CO2 + 4-Aminobutanoate in the cytosol. Glutamate Decarboxylase (EC 4.1.1.15), encoded by ECP_1489 or ECP_1489.
- H2O + NADP+ + L-Glutamate <-> 2-Oxoglutarate + NADPH + H+ + Ammonium in the cytosol. Glutamate dehydrogenase (NADP) (EC 1.4.1.13, 1.4.1.3, 1.4.1.4), encoded by ECP_1707.
- 2-Oxoglutarate + NADPH + H+ + L-Glutamine -> NADP+ + 2 L-Glutamate in the cytosol. Glutamate synthase (NADPH) (EC 1.4.1.13), encoded by gltB and ECP_3302.